Path2Models BMID000000140761: Glucosinolate biosynthesis
Organism: Prochlorococcus marinus (strain MIT 9303)
3 reactions and 1 gene.
The model assigns no subsystems; reactions are grouped by the KEGG pathway of their KEGG reaction, so a group may be only a fragment of its pathway. Arrows are two-way because the pipeline did not curate directions.

1. L-Valine:2-oxoglutarate aminotransferase, EC 2.6.1.42, 2.6.1.6
   3-methyl-2-oxobutanoate + L-glutamate <-> L-valine zwitterion + 2-oxoglutarate  (intracellular)
   Genes: P9303_14901
   KEGG R01214

2. L-Isoleucine:2-oxoglutarate aminotransferase, EC 2.6.1.42, 2.6.1.67
   2-oxoglutarate + L-isoleucine zwitterion <-> (S)-3-methyl-2-oxovalerate + L-glutamate  (intracellular)
   Genes: P9303_14901
   KEGG R02199

3. L-Leucine:2-oxoglutarate aminotransferase, EC 2.6.1.42, 2.6.1.6, 2.6.1.67
   4-methyl-2-oxopentanoate + L-glutamate <-> L-leucine zwitterion + 2-oxoglutarate  (intracellular)
   Genes: P9303_14901
   KEGG R01090